SRR9206206.asm1 (Gibbons-Lab/2021_microbiome_course_data): Inositol phosphate metabolism
Organism: an organism or community that the file does not name
3 reactions and 3 genes.
The model file names no subsystems; reactions are grouped by the subsystem or pathway that their identifiers have in BiGG, VMH, KEGG or MetaCyc, so a group may be only a fragment of its pathway.

1. Myo Inositol 1 phosphate synthase (MI1PS), EC 5.5.1.4
   D-Glucose 6-phosphate → 1D-myo-Inositol 1-phosphate  (cytosol)
   Genes: k141_1427_15 or k141_431_30

2. 1D-myo-inositol-3-phosphate lyase (isomerizing) (MI3PS), EC 5.5.1.4
   D-Glucose 6-phosphate ⇌ 1D-myo-Inositol 3-phosphate  (cytosol)
   Genes: k141_1427_15

3. 1D-myo-Inositol 3-phosphate phosphohydrolase (MI3PP), EC 3.1.3.25
   H2O + 1D-myo-Inositol 3-phosphate → Myo-Inositol + Phosphate  (cytosol)
   Genes: k141_1635_60

Genes: k141_1427_15, k141_431_30, k141_1635_60